Cardiolipin Biosynthesis CL(15:0/15:0/a-21:0/24:0) (SMP0278915)

Organism: Mus musculus
Category: Metabolite Pathway / Metabolic

Summary:
Cardiolipin (CL) is an important component of the inner mitochondrial membrane where it constitutes about 20% of the total lipid composition. It is essential for the optimal function of numerous enzymes that are involved in mitochondrial energy metabolism (Wikipedia). Cardiolipin biosynthesis occurs mainly in the mitochondria, but there also exists an alternative synthesis route for CDP-diacylglycerol that takes place in the endoplasmic reticulum. This second route may supplement this pathway. All membrane-localized enzymes are coloured dark green in the image. First, dihydroxyacetone phosphate (or glycerone phosphate) from glycolysis is used by the cytosolic enzyme glycerol-3-phosphate dehydrogenase [NAD(+)] to synthesize sn-glycerol 3-phosphate. Second, the mitochondrial outer membrane enzyme glycerol-3-phosphate acyltransferase esterifies an acyl-group to the sn-1 position of sn-glycerol 3-phosphate to form 1-acyl-sn-glycerol 3-phosphate (lysophosphatidic acid or LPA). Third, the enzyme 1-acyl-sn-glycerol-3-phosphate acyltransferase converts LPA into phosphatidic acid (PA or 1,2-diacyl-sn-glycerol 3-phosphate) by esterifying an acyl-group to the sn-2 position of the glycerol backbone. PA is then transferred to the inner mitochondrial membrane to continue cardiolipin synthesis. Fourth, magnesium-dependent phosphatidate cytidylyltransferase catalyzes the conversion of PA into CDP-diacylglycerol. Fifth, CDP-diacylglycerol--glycerol-3-phosphate 3-phosphatidyltransferase synthesizes phosphatidylglycerophosphate (PGP). Sixth, phosphatidylglycerophosphatase and protein-tyrosine phosphatase dephosphorylates PGP to form phosphatidylglycerol (PG). Last, cardiolipin synthase catalyzes the synthesis of cardiolipin by transferring a phosphatidyl group from a second CDP-diacylglycerol to PG. It requires a divalent metal cation cofactor.

References:
PMID 3027100, PMID 3755721, PMID 3015943, PMID 1721057, PMID 16682971, PMID 16141072